C_acetobutylicum (DriesClose/Validation-PaRMMoSaHN): 3-hydroxypropanoate/4-hydroxybutanate cycle
Organism: an organism or community that the file does not name
29 reactions and 11 genes.

1. Acetyl-CoA:acetyl-CoA C-acetyltransferase (rxn00178_c0), EC 2.3.1.16, 2.3.1.9
   2 Acetyl-CoA <-> CoA + Acetoacetyl-CoA  (cytosol)
   Genes: BCPNCO_14705 or BCPNCO_19510
   KEGG R00238; MetaNetX MNXR95194

2. (S)-3-Hydroxybutanoyl-CoA:NAD+ oxidoreductase (rxn01451_c0), EC 1.1.1.35
   NAD + (S)-3-Hydroxybutyryl-CoA <-> H+ + NADH + Acetoacetyl-CoA  (cytosol)
   Genes: BCPNCO_13885
   KEGG R01975; MetaNetX MNXR100541

3. butanoyl-CoA:acetyl-CoA C-butanoyltransferase (rxn00874_c0), EC 2.3.1.9, 2.3.1.16
   Acetyl-CoA + Butyryl-CoA <-> CoA + 3-Oxohexanoyl-CoA  (cytosol)
   Genes: BCPNCO_14705 or BCPNCO_19510
   KEGG R01177; MetaNetX MNXR95196

4. (S)-Hydroxyhexanoyl-CoA:NAD+ oxidoreductase (rxn03249_c0), EC 1.1.1.35
   NAD + (S)-Hydroxyhexanoyl-CoA <-> H+ + NADH + 3-Oxohexanoyl-CoA  (cytosol)
   Genes: BCPNCO_13885
   KEGG R04748; MetaNetX MNXR100543

5. (S)-3-Hydroxybutanoyl-CoA hydro-lyase (rxn02167_c0), EC 4.2.1.55
   (S)-3-Hydroxybutyryl-CoA <-> H2O + Crotonyl-CoA  (cytosol)
   Genes: BCPNCO_13905
   KEGG R03026; MetaNetX MNXR97883

6. (3R)-3-Hydroxybutanoyl-CoA hydro-lyase (rxn02168_c0), EC 4.2.1.55
   (R)-3-Hydroxybutanoyl-CoA <-> H2O + Crotonyl-CoA  (cytosol)
   Genes: BCPNCO_13905
   KEGG R03027; MetaNetX MNXR107898

7. rxn03874 (rxn03874_c0), EC 4.2.1.55
   H2O + H+ + Crotonyl-CoA <-> 3-Hydroxybutanoyl-CoA  (cytosol)
   Genes: BCPNCO_13905
   KEGG R05595; MetaNetX MNXR109706

8. 3-Hydroxypropionyl-CoA hydro-lyase (rxn02181_c0), EC 4.2.1.116
   3-Hydroxypropanoyl-CoA <-> H2O + Acrylyl-CoA  (cytosol)
   Genes: BCPNCO_13905
   KEGG R03045; MetaNetX MNXR100691

9. (S)-3-Hydroxyhexadecanoyl-CoA:NAD+ oxidoreductase (rxn03239_c0), EC 1.1.1.35
   NAD + (S)-3-Hydroxyhexadecanoyl-CoA <-> H+ + NADH + 3-Oxopalmitoyl-CoA  (cytosol)
   Genes: BCPNCO_13885
   KEGG R04737; MetaNetX MNXR100548

10. (S)-3-Hydroxydodecanoyl-CoA:NAD+ oxidoreductase (rxn03242_c0), EC 1.1.1.35
   NAD + (S)-3-Hydroxydodecanoyl-CoA <-> H+ + NADH + 3-Oxododecanoyl-CoA  (cytosol)
   Genes: BCPNCO_13885
   KEGG R04741; MetaNetX MNXR100546

11. (S)-Hydroxydecanoyl-CoA:NAD+ oxidoreductase (rxn03244_c0), EC 1.1.1.35
   NAD + (S)-Hydroxydecanoyl-CoA <-> H+ + NADH + 3-Oxodecanoyl-CoA  (cytosol)
   Genes: BCPNCO_13885
   KEGG R04743; MetaNetX MNXR100545

12. (S)-Hydroxyoctanoyl-CoA:NAD+ oxidoreductase (rxn03246_c0), EC 1.1.1.35
   NAD + (S)-Hydroxyoctanoyl-CoA <-> H+ + NADH + 3-Oxooctanoyl-CoA  (cytosol)
   Genes: BCPNCO_13885
   KEGG R04745; MetaNetX MNXR100544

13. 3alpha,7alpha,24-trihydroxy-5beta-cholestanoyl-CoA:NAD+ oxidoreductase (rxn03287_c0), EC 1.1.1.35
   NAD + 3alpha,7alpha,24-Trihydroxy-5beta-cholestanoyl-CoA <-> H+ + NADH + 3alpha,7alpha-Dihydroxy-5beta-24-oxocholestanoyl-CoA  (cytosol)
   Genes: BCPNCO_13885
   KEGG R04810; MetaNetX MNXR109134

14. 3alpha,7alpha,12alpha,24-tetrahydroxy-5beta-cholestanoyl-CoA:NAD+ oxidoreductase (rxn03289_c0), EC 1.1.1.35
   NAD + 3alpha,7alpha,12alpha,24-Tetrahydroxy-5beta-cholestanoyl-CoA <-> H+ + NADH + 3alpha,7alpha,12alpha-Trihydroxy-5beta-24-oxocholestanoyl-CoA  (cytosol)
   Genes: BCPNCO_13885
   KEGG R04812; MetaNetX MNXR109136

15. 3alpha,7alpha,12alpha,24-tetrahydroxy-5beta-cholestanoyl-CoA:NAD+ oxidoreductase (rxn15495_c0), EC 1.1.1.35
   NAD + (24R,25R)-3alpha,7alpha,12alpha,24-Tetrahydroxy-5beta-cholestan-26- oyl-CoA <-> H+ + NADH + 3alpha,7alpha,12alpha-Trihydroxy-5beta-24-oxocholestanoyl-CoA  (cytosol)
   Genes: BCPNCO_13885

16. (3S)-3-Hydroxyacyl-CoA:NAD+ oxidoreductase (rxn03860_c0), EC 1.1.1.35
   NAD + (Hydroxymethylphenyl)succinyl-CoA <-> H+ + NADH + Benzoylsuccinyl-CoA  (cytosol)
   Genes: BCPNCO_13885
   KEGG R05575; MetaNetX MNXR109693

17. (S)-3-hydroxyacyl-CoA:NAD+ oxidoreductase (rxn04750_c0), EC 1.1.1.35
   H+ + NADH + 3-Oxoadipyl-CoA -> NAD + (3S)-3-Hydroxyadipyl-CoA  (cytosol)
   Genes: BCPNCO_13885
   KEGG R06941; MetaNetX MNXR100555

18. Acetyl-CoA carbon-dioxide ligase (rxn05321_c0), EC 2.1.3.15
   Acetyl-CoA + carboxybiotin -> Malonyl-CoA + BIOT  (cytosol)
   Genes: BCPNCO_18210 and BCPNCO_18215

19. (3S)-3-Hydroxyacyl-CoA:NAD+ oxidoreductase (rxn06037_c0), EC 1.1.1.35
   NAD + (S)-3-Hydroxyacyl-CoA <-> H+ + NADH + 3-Oxoacyl-CoA  (cytosol)
   Genes: BCPNCO_13885
   KEGG R01778; MetaNetX MNXR100551

20. (S)-3-Hydroxytetradecanoyl-CoA:NAD+ oxidoreductase (rxn06777_c0), EC 1.1.1.35
   H+ + NADH + 3-Oxotetradecanoyl-CoA -> NAD + (S)-3-Hydroxytetradecanoyl-CoA  (cytosol)
   Genes: BCPNCO_13885
   KEGG R04739; MetaNetX MNXR100547

21. rxn07680 (rxn07680_c0), EC 1.1.1.35
   NAD + 3-Hydroxy-OPC8-CoA <-> H+ + NADH + 3-Oxo-OPC8-CoA  (cytosol)
   Genes: BCPNCO_13885
   KEGG R07890; MetaNetX MNXR111473

22. rxn07684 (rxn07684_c0), EC 1.1.1.35
   NAD + 3-Hydroxy-OPC6-CoA <-> H+ + NADH + 3-Oxo-OPC6-CoA  (cytosol)
   Genes: BCPNCO_13885
   KEGG R07894; MetaNetX MNXR111477

23. rxn07688 (rxn07688_c0), EC 1.1.1.35
   NAD + 3-Hydroxy-OPC4-CoA <-> H+ + NADH + 3-Oxo-OPC4-CoA  (cytosol)
   Genes: BCPNCO_13885
   KEGG R07898; MetaNetX MNXR111481

24. 3-hydroxy-5-methylhex-4-enoyl-CoA:NAD+ oxidoreductase (rxn07883_c0), EC 1.1.1.35
   NAD + 3-Hydroxy-5-methylhex-4-enoyl-CoA <-> H+ + NADH + 5-Methyl-3-oxo-4-hexenoyl-CoA  (cytosol)
   Genes: BCPNCO_13885
   KEGG R08094; MetaNetX MNXR111673

25. 3-hydroxyacyl-CoA dehydrogenase (3-oxooctadecanoyl-CoA) (rxn08700_c0), EC 1.1.1.35
   NAD + (S)-3-Hydroxyoctadecanoyl-CoA -> H+ + NADH + 3-Oxostearoyl-CoA  (cytosol)
   Genes: BCPNCO_13885

26. 3-Hydroxy-2-methylpropanoate:NAD+ oxidoreductase (rxn15510_c0), EC 1.1.1.35
   NAD + (2R)-3-hydroxy-2-methylpropanoate <-> H+ + NADH + (2S)-2-methyl-3-oxopropanoate  (cytosol)
   Genes: BCPNCO_13885 or BCPNCO_17085

27. succinate-semialdehyde:NADP+ oxidoreductase (CoA-acylating) (rxn16140_c0), EC 1.2.1.76
   H+ + NADPH + Succinyl-CoA <-> NADP + CoA + 4-Oxobutanoate  (cytosol)
   Genes: BCPNCO_19285 or BCPNCO_19935

28. biotin-carboxyl-carrier-protein:carbon-dioxide ligase (ADP-forming) (rxn06672_c0), EC 6.3.4.14
   ATP + H2CO3 + Holo-[carboxylase] -> Phosphate + H+ + ADP + Carboxybiotin-carboxyl-carrier protein  (cytosol)
   Genes: BCPNCO_13535 or BCPNCO_18220
   KEGG R04385; MetaNetX MNXR96330

29. Acetyl-CoA:carbon-dioxide ligase (ADP-forming) (rxn06673_c0), EC 2.1.3.15
   Acetyl-CoA + Carboxybiotin-carboxyl-carrier protein -> Malonyl-CoA + Holo-[carboxylase]  (cytosol)
   Genes: BCPNCO_18210 and BCPNCO_18215
   KEGG R04386; MetaNetX MNXR95220

Genes: BCPNCO_14705, BCPNCO_19510, BCPNCO_13885, BCPNCO_13905, BCPNCO_18210, BCPNCO_18215, BCPNCO_13535, BCPNCO_18220, BCPNCO_17085, BCPNCO_19285, BCPNCO_19935